# De Novo Triacylglycerol Biosynthesis TG(20:3(5Z,8Z,11Z)/22:5(7Z,10Z,13Z,16Z,19Z)/24:1(15Z)) (SMP0091963, PW092984)

Organism: Rattus norvegicus
Category: Metabolic

## Steps
1. NADH + Dihydroxyacetone phosphate + Hydrogen Ion => NAD + Glycerol 3-phosphate; catalyst: Glycerol-3-phosphate dehydrogenase [NAD(+)], cytoplasmic (Gpd1l)
2. Meadoyl-CoA + Glycerol 3-phosphate => Coenzyme A + LPA(20:3(5Z,8Z,11Z)/0:0); catalyst: Glycerol-3-phosphate acyltransferase 2, mitochondrial (Gpat2)
3. Transport: LPA(20:3(5Z,8Z,11Z)/0:0) [Mitochondrial Outer Membrane] => LPA(20:3(5Z,8Z,11Z)/0:0) [Endoplasmic Reticulum Membrane]
4. Clupanodonoyl-CoA + LPA(20:3(5Z,8Z,11Z)/0:0) => Coenzyme A + PA(20:3(5Z,8Z,11Z)/22:5(7Z,10Z,13Z,16Z,19Z)); catalyst: 1-acylglycerol-3-phosphate O-acyltransferase 1
5. PA(20:3(5Z,8Z,11Z)/22:5(7Z,10Z,13Z,16Z,19Z)) + Water => DG(20:3(5Z,8Z,11Z)/22:5(7Z,10Z,13Z,16Z,19Z)/0:0) + Phosphate; catalyst: Lipin 2
6. Nervonoyl-CoA + DG(20:3(5Z,8Z,11Z)/22:5(7Z,10Z,13Z,16Z,19Z)/0:0) => Coenzyme A + TG(20:3(5Z,8Z,11Z)/22:5(7Z,10Z,13Z,16Z,19Z)/24:1(15Z)); catalyst: Diacylglycerol O-acyltransferase (Dgat1)

## Linked pathways
Glycolysis via Dihydroxyacetone phosphate

## Proteins
Glycerol-3-phosphate dehydrogenase [NAD(+)] (Gpd1l, D3ZAP9); Glycerol-3-phosphate acyltransferase 2, mitochondrial (Gpat2, D3ZI76); 1-acylglycerol-3-phosphate O-acyltransferase 1; Lipin 2; Diacylglycerol O-acyltransferase 1 (Dgat1, Q9ERM3)

## Metabolites
Clupanodonoyl-CoA; Coenzyme A; DG(20:3(5Z,8Z,11Z)/22:5(7Z,10Z,13Z,16Z,19Z)/0:0); Dihydroxyacetone phosphate; Glycerol 3-phosphate; Hydrogen Ion; LPA(20:3(5Z,8Z,11Z)/0:0); Meadoyl-CoA; NAD; NADH; Nervonoyl-CoA; PA(20:3(5Z,8Z,11Z)/22:5(7Z,10Z,13Z,16Z,19Z)); Phosphate; TG(20:3(5Z,8Z,11Z)/22:5(7Z,10Z,13Z,16Z,19Z)/24:1(15Z)); Water

## Summary
A triglyceride (TG, triacylglycerol, TAG, or triacylglyceride) is an ester derived from glycerol and three fatty acids. Triglycerides are the main constituents of body fat in humans and other animals, as well as vegetable fat. They are also present in the blood to enable the bidirectional transference of adipose fat and blood glucose from the liver, and are a major component of human skin oils (Wikipedia). De novo biosynthesis of triglycerides is also known as the phosphatidic acid pathway, and it is mainly associated with the liver and adipose tissue. All membrane-localized enzymes are coloured dark green in the image. First, dihydroxyacetone phosphate (or glycerone phosphate) from glycolysis is used by the cytosolic enzyme glycerol-3-phosphate dehydrogenase [NAD(+)] to synthesize sn-glycerol 3-phosphate. Second, the mitochondrial outer membrane enzyme glycerol-3-phosphate acyltransferase esterifies an acyl-group to the sn-1 position of sn-glycerol 3-phosphate to form 1-acyl-sn-glycerol 3-phosphate (lysophosphatidic acid or LPA). The next three steps are localized to the endoplasmic reticulum membrane. The enzyme 1-acyl-sn-glycerol-3-phosphate acyltransferase converts LPA into phosphatidic acid (1,2-diacyl-sn-glycerol 3-phosphate) by esterifying an acyl-group to the sn-2 position of the glycerol backbone. Next, magnesium-dependent phosphatidate phosphatase catalyzes the conversion of phosphatidic acid into diacylglycerol. Last, the enzyme diacylglycerol O-acyltransferase synthesizes triacylglycerol from diacylglycerol and a fatty acyl-CoA.